Valine, Leucine, and Isoleucine Metabolism in an organism or community that the file does not name
Subsystem of (bigg2-saur)-(iSB619).seqplus (SystemsBioinformatics/metadraft), a genome-scale metabolic model of an organism or community that the file does not name. It holds 9 reactions and 9 genes.

1. 3-isopropylmalate dehydrogenase (IPMD), EC 1.1.1.85
   3-Carboxy-2-hydroxy-4-methylpentanoate + Nicotinamide adenine dinucleotide => H+ + 3-Carboxy-4-methyl-2-oxopentanoate + Nicotinamide adenine dinucleotide - reduced  (cytosol)
   Genes: SA_RS10695

2. 2-Oxo-4-methyl-3-carboxypentanoate decarboxylation (OMCDC), EC 1.1.1.85
   3-Carboxy-4-methyl-2-oxopentanoate + H+ => CO2 + 4-Methyl-2-oxopentanoate  (cytosol)
   Genes: SA_RS10695

3. Hydroxymethylglutaryl CoA synthase (ir) (HMGCOASi)
   Acetyl-CoA + Acetoacetyl-CoA + H2O => H+ + Hydroxymethylglutaryl CoA + Coenzyme A  (cytosol)
   Genes: SA_RS13375

4. Ketol-acid reductoisomerase (2-Acetolactate) (KARA2), EC 1.1.1.86
   (S)-2-Aceto-2-hydroxybutanoate + H+ + Nicotinamide adenine dinucleotide phosphate - reduced => (R)-2,3-Dihydroxy-3-methylpentanoate + Nicotinamide adenine dinucleotide phosphate  (cytosol)
   Genes: SA_RS10685

5. Dihydroxy-acid dehydratase (2,3-dihydroxy-3-methylpentanoate) (DHAD2), EC 4.2.1.9
   (R)-2,3-Dihydroxy-3-methylpentanoate => H2O + (S)-3-Methyl-2-oxopentanoate  (cytosol)
   Genes: SA_RS10670

6. Acetolactate synthase (ACLS), EC 2.2.1.6
   2 Pyruvate + H+ => CO2 + (S)-2-Acetolactate  (cytosol)
   Genes: SA_RS10680 and (SA_RS10675 or SA_RS11560)

7. Acetohydroxy acid isomeroreductase (KARA1i)
   Nicotinamide adenine dinucleotide phosphate - reduced + H+ + (S)-2-Acetolactate => (R)-2,3-Dihydroxy-3-methylbutanoate + Nicotinamide adenine dinucleotide phosphate  (cytosol)
   Genes: SA_RS10685

8. 3-isopropylmalate dehydratase (IPPMIa), EC 4.2.1.33
   3-Carboxy-2-hydroxy-4-methylpentanoate <=> H2O + 2-Isopropylmaleate  (cytosol)
   Genes: SA_RS10705 and SA_RS10700

9. 2-isopropylmalate hydratase (IPPMIb), EC 4.2.1.33
   H2O + 2-Isopropylmaleate <=> 3-Carboxy-3-hydroxy-4-methylpentanoate  (cytosol)
   Genes: SA_RS10705 and SA_RS10700

Genes: SA_RS10695, SA_RS10685, SA_RS13375, SA_RS10680, SA_RS10675, SA_RS11560, SA_RS10705, SA_RS10700, SA_RS10670